One subsystem of AGORA2 Clostridium difficile NAP08, a genome-scale metabolic model of Clostridium difficile NAP08, version 2.01: 5 reactions.

reaction | equation | compartment | EC | gene rule | PMID
Betaine reductase | glycine betaine + 2 proton + Nicotinamide adenine dinucleotide - reduced + hydrogenphosphate -> Acetyl phosphate + Water + Nicotinamide adenine dinucleotide + trimethylamine | cytosol | 1.21.4.4 | - | -
Glycine reductase | Glycine + 2 proton + Nicotinamide adenine dinucleotide - reduced + hydrogenphosphate -> Acetyl phosphate + Water + Nicotinamide adenine dinucleotide + Ammonium | cytosol | 1.21.4.2 | - | -
L-isoleucine Stickland reaction, second step | 3-methyl-2-oxopentanoate + Water + Nicotinamide adenine dinucleotide -> 2-methylbutyrate + Carbon dioxide + proton + Nicotinamide adenine dinucleotide - reduced | cytosol | - | - | -
L-leucine Stickland reaction, second step | 4-methyl-2-oxopentanoate + Water + Nicotinamide adenine dinucleotide -> Carbon dioxide + proton + Isovalerate, 3-Methylbutanoate + Nicotinamide adenine dinucleotide - reduced | cytosol | - | - | -
L-valine Stickland reaction, second step | 3-methyl-2-oxobutanoate + Water + Nicotinamide adenine dinucleotide -> Carbon dioxide + proton + Isobutyrate, 2-Methylpropanoate + Nicotinamide adenine dinucleotide - reduced | cytosol | - | - | -

Subsystem: Stickland reaction